Cardiolipin Biosynthesis CL(i-12:0/13:0/14:0/a-25:0) (SMP0227888)

Organism: Homo sapiens
Category: Metabolite Pathway / Metabolic

Summary:
Cardiolipin (CL) is an important component of the inner mitochondrial membrane where it constitutes about 20% of the total lipid composition. It is essential for the optimal function of numerous enzymes that are involved in mitochondrial energy metabolism (Wikipedia). Cardiolipin biosynthesis occurs mainly in the mitochondria, but there also exists an alternative synthesis route for CDP-diacylglycerol that takes place in the endoplasmic reticulum. This second route may supplement this pathway. All membrane-localized enzymes are coloured dark green in the image. First, dihydroxyacetone phosphate (or glycerone phosphate) from glycolysis is used by the cytosolic enzyme glycerol-3-phosphate dehydrogenase [NAD(+)] to synthesize sn-glycerol 3-phosphate. Second, the mitochondrial outer membrane enzyme glycerol-3-phosphate acyltransferase esterifies an acyl-group to the sn-1 position of sn-glycerol 3-phosphate to form 1-acyl-sn-glycerol 3-phosphate (lysophosphatidic acid or LPA). Third, the enzyme 1-acyl-sn-glycerol-3-phosphate acyltransferase converts LPA into phosphatidic acid (PA or 1,2-diacyl-sn-glycerol 3-phosphate) by esterifying an acyl-group to the sn-2 position of the glycerol backbone. PA is then transferred to the inner mitochondrial membrane to continue cardiolipin synthesis. Fourth, magnesium-dependent phosphatidate cytidylyltransferase catalyzes the conversion of PA into CDP-diacylglycerol. Fifth, CDP-diacylglycerol--glycerol-3-phosphate 3-phosphatidyltransferase synthesizes phosphatidylglycerophosphate (PGP). Sixth, phosphatidylglycerophosphatase and protein-tyrosine phosphatase dephosphorylates PGP to form phosphatidylglycerol (PG). Last, cardiolipin synthase catalyzes the synthesis of cardiolipin by transferring a phosphatidyl group from a second CDP-diacylglycerol to PG. It requires a divalent metal cation cofactor.

References:
PMID 16678169, PMID 21173190, PMID 22409430, PMID 18238778, PMID 24549054, PMID 7772607, PMID 14702039, PMID 17974005